blankName (saracardoso/Metabolic_Models): Glycosphingolipid biosynthesis-ganglio series
Organism: Homo sapiens
32 reactions and 24 genes.

1. MAR00815, EC 2.4.1.92
   LacCer pool + UDP-N-acetyl-D-galactosamine -> GA2 + H+ + UDP  (cytosol)
   Genes: B4GALNT1
   KEGG R05938; MetaNetX MNXR108205

2. MAR00816, EC 2.4.1.62
   GA2 + UDP-galactose -> GA1 + H+ + UDP  (cytosol)
   Genes: B3GALT4
   KEGG R05956; MetaNetX MNXR109323

3. MAR00817, EC 2.4.99.4
   CMP-N-acetylneuraminate + GA1 -> CMP + GM1b + H+  (cytosol)
   Genes: ST3GAL1 or ST3GAL4 or ST3GAL2
   KEGG R05957; MetaNetX MNXR109963

4. MAR00822, EC 2.4.99.-
   CMP-N-acetylneuraminate + GM1b -> CMP + GD1c + H+  (cytosol)
   Genes: ST8SIA5
   KEGG R05958; MetaNetX MNXR104587 Closed in the default model.

5. MAR00823, EC 2.4.99.-, 2.4.99.7
   CMP-N-acetylneuraminate + GM1b -> CMP + GD1a + H+  (cytosol)
   Genes: ST6GALNAC5 or ST6GALNAC4 or ST6GALNAC6 or ST6GALNAC3
   KEGG R05959; MetaNetX MNXR109964

6. MAR00838, EC 3.2.1.18
   GD1a + H2O -> GM1 + N-acetylneuraminate  (cytosol)
   Genes: NEU2 or NEU3 or NEU4 or NEU1
   KEGG R06253; MetaNetX MNXR109025

7. MAR00830, EC 3.2.1.23
   GM1 + H2O -> galactose + GM2  (cytosol)
   Genes: LCT and GLB1L and GLB1 and TMPPE
   KEGG R06010; MetaNetX MNXR109012, MNXR124157

8. MAR00828, EC 3.2.1.52
   GM2 + H2O -> GM3 + N-acetylgalactosamine  (cytosol)
   Genes: HEXB or HEXD or HEXA
   KEGG R06004; MetaNetX MNXR108983

9. MAR00825, EC 3.2.1.18
   GM3 + H2O -> LacCer pool + N-acetylneuraminate  (cytosol)
   Genes: NEU2 or NEU3 or NEU4 or NEU1
   KEGG R05999; MetaNetX MNXR108206 Closed in the default model.

10. MAR00824, EC 2.4.99.9
   CMP-N-acetylneuraminate + LacCer pool -> CMP + GM3 + H+  (cytosol)
   Genes: ST3GAL5
   KEGG R05937; MetaNetX MNXR108203

11. MAR00827, EC 2.4.1.92
   GM3 + UDP-N-acetyl-D-galactosamine -> GM2 + H+ + UDP  (cytosol)
   Genes: B4GALNT1
   KEGG R05939; MetaNetX MNXR108982

12. MAR00829, EC 2.4.1.62
   GM2 + UDP-galactose -> GM1 + H+ + UDP  (cytosol)
   Genes: B3GALT4
   KEGG R05941; MetaNetX MNXR109010

13. MAR00837, EC 2.4.99.4
   CMP-N-acetylneuraminate + GM1 -> CMP + GD1a + H+  (cytosol)
   Genes: ST3GAL1 or ST3GAL4 or ST3GAL2
   KEGG R05942; MetaNetX MNXR109023

14. MAR00839, EC 2.4.99.-
   CMP-N-acetylneuraminate + GD1a -> CMP + GT1a + H+  (cytosol)
   Genes: ST8SIA5
   KEGG R05943; MetaNetX MNXR109029 Closed in the default model.

15. MAR00854, EC 2.4.99.8
   CMP-N-acetylneuraminate + GT1a -> CMP + GQ1b + H+  (cytosol)
   Genes: ST8SIA1
   KEGG R05995; MetaNetX MNXR109325

16. MAR00847, EC 3.2.1.18
   GQ1b + H2O -> GT1b + N-acetylneuraminate  (cytosol)
   Genes: NEU2 or NEU3 or NEU4 or NEU1
   KEGG R05996; MetaNetX MNXR109327 Closed in the default model.

17. MAR00845, EC 3.2.1.18
   GT1b + H2O -> GD1b + N-acetylneuraminate  (cytosol)
   Genes: NEU2 or NEU3 or NEU4 or NEU1
   KEGG R05998; MetaNetX MNXR109328

18. MAR00844, EC 2.4.99.4
   CMP-N-acetylneuraminate + GD1b -> CMP + GT1b + H+  (cytosol)
   Genes: ST3GAL1 or ST3GAL4 or ST3GAL2
   KEGG R05949; MetaNetX MNXR104548

19. MAR00846, EC 2.4.99.-
   CMP-N-acetylneuraminate + GT1b -> CMP + GQ1b + H+  (cytosol)
   Genes: ST8SIA5
   KEGG R05950; MetaNetX MNXR109326 Closed in the default model.

20. MAR00848, EC 2.4.99.-
   CMP-N-acetylneuraminate + GT1b -> CMP + GQ1balpha + H+  (cytosol)
   Genes: ST6GALNAC6
   KEGG R05951; MetaNetX MNXR104575

21. MAR00853, EC 2.4.99.8
   CMP-N-acetylneuraminate + GD1a -> CMP + GT1b + H+  (cytosol)
   Genes: ST8SIA1
   KEGG R06000; MetaNetX MNXR109030

22. MAR00852, EC 2.4.99.8
   CMP-N-acetylneuraminate + GM1 -> CMP + GD1b + H+  (cytosol)
   Genes: ST8SIA1
   KEGG R06005; MetaNetX MNXR109024

23. MAR00850, EC 3.2.1.18
   GM2 + H2O -> GA2 + N-acetylneuraminate  (cytosol)
   Genes: NEU2 or NEU3 or NEU4 or NEU1
   KEGG R06012; MetaNetX MNXR109013 Closed in the default model.

24. MAR00821, EC 3.2.1.52
   GA2 + H2O -> LacCer pool + N-acetylgalactosamine  (cytosol)
   Genes: HEXB or HEXD or HEXA
   KEGG R06001; MetaNetX MNXR108207

25. MAR00849, EC 2.4.99.9
   CMP-N-acetylneuraminate + GA2 -> CMP + GM2 + H+  (cytosol)
   Genes: ST6GALNAC2 or ST3GAL5
   KEGG R06007; MetaNetX MNXR109009

26. MAR00851, EC 2.4.99.8
   CMP-N-acetylneuraminate + GM2 -> CMP + GD2 + H+  (cytosol)
   Genes: ST8SIA1
   KEGG R06009; MetaNetX MNXR109011

27. MAR00843, EC 2.4.1.62
   GD2 + UDP-galactose -> GD1b + H+ + UDP  (cytosol)
   Genes: B3GALT4
   KEGG R05948; MetaNetX MNXR96162

28. MAR00841, EC 2.4.99.8
   CMP-N-acetylneuraminate + GM3 -> CMP + GD3 + H+  (cytosol)
   Genes: ST8SIA1
   KEGG R05940; MetaNetX MNXR108981

29. MAR00842, EC 2.4.1.92
   GD3 + UDP-N-acetyl-D-galactosamine -> GD2 + H+ + UDP  (cytosol)
   Genes: B4GALNT1
   KEGG R05946; MetaNetX MNXR99981 Closed in the default model.

30. MAR00855, EC 2.4.99.8, 2.4.99.-
   CMP-N-acetylneuraminate + GD3 -> CMP + GT3 + H+  (cytosol)
   Genes: ST8SIA5 or ST8SIA1
   KEGG R05947; MetaNetX MNXR109961

31. MAR00819, EC 3.2.1.23
   GA1 + H2O -> GA2 + galactose  (cytosol)
   Genes: LCT and GLB1L and GLB1 and TMPPE
   KEGG R05994; MetaNetX MNXR109324 Closed in the default model.

32. MAR00820, EC 2.4.99.9
   CMP-N-acetylneuraminate + GA1 -> CMP + GM1 + H+  (cytosol)
   Genes: ST3GAL5
   KEGG R06003; MetaNetX MNXR109022

Genes: B4GALNT1, B3GALT4, ST3GAL1, ST3GAL4, ST3GAL2, LCT, GLB1L, GLB1, TMPPE, ST3GAL5, HEXB, HEXD, HEXA, ST8SIA5, ST6GALNAC5, ST6GALNAC4, ST6GALNAC6, ST6GALNAC3, NEU2, NEU3, NEU4, NEU1, ST8SIA1, ST6GALNAC2